# Degradation of aromatic compounds - Azospirillum brasilense Sp 7
KEGG pathway abf01220
Organism: Azospirillum brasilense Sp 7 (Prokaryotes > Bacteria > Alphaproteobacteria > Azospirillum)
Genes are placed on KEGG's reference pathway by orthology. The organism may not use every step.
Class: Pathway map

[Reactions]
- 2-Hydroxymuconate <=> gamma-Oxalocrotonate (R03966, EC 5.3.2.6). Catalysed by 4-oxalocrotonate tautomerase: AMK58_21515.
- Acetaldehyde => Acetyl-CoA. Acetaldehyde + CoA + NAD+ <=> Acetyl-CoA + NADH + H+ (R00228, EC 1.2.1.10). Catalysed by acetaldehyde dehydrogenase / alcohol dehydrogenase: AMK58_25455.
- 2-Hydroxy-5-methyl-cis,cis-muconate <=> 2-Oxo-5-methyl-cis-muconate (R05389, EC 5.3.2.6). Catalysed by 4-oxalocrotonate tautomerase: AMK58_21515.
- E-Phenylitaconyl-CoA => (2S)-[(R)-Hydroxy(phenyl)methyl]succinyl-CoA. E-Phenylitaconyl-CoA + H2O <=> (2S)-[(R)-Hydroxy(phenyl)methyl]succinyl-CoA (R05599, EC 4.2.1.180). Catalysed by (E)-benzylidenesuccinyl-CoA hydratase: AMK58_28010.
- 2-Oxo-2,3-dihydrofuran-5-acetate => 3-Oxoadipate. 2-Oxo-2,3-dihydrofuran-5-acetate + H2O <=> 3-Oxoadipate (R02991, EC 3.1.1.24). Catalysed by 3-oxoadipate enol-lactonase: AMK58_11090.
- 3,4-Dihydroxybenzoate => 3-Carboxy-cis,cis-muconate. 3,4-Dihydroxybenzoate + Oxygen <=> 3-Carboxy-cis,cis-muconate (R01631, EC 1.13.11.3). Catalysed by protocatechuate 3,4-dioxygenase, beta subunit: AMK58_02795, AMK58_13555.
- 2-Carboxy-2,5-dihydro-5-oxofuran-2-acetate => 2-Oxo-2,3-dihydrofuran-5-acetate. 2-Carboxy-2,5-dihydro-5-oxofuran-2-acetate <=> 2-Oxo-2,3-dihydrofuran-5-acetate + CO2 (R03470, EC 4.1.1.44). Catalysed by 4-carboxymuconolactone decarboxylase: AMK58_04960, AMK58_20145.
- Phenol => 4-Hydroxybenzoate. 4-Hydroxybenzoate <=> Phenol + CO2 (R01238, EC 4.1.1.61). Catalysed by flavin prenyltransferase: AMK58_05165.
- 1-Hydroxymethylnaphthalene => 1-Naphthaldehyde. 1-Hydroxymethylnaphthalene + NAD+ <=> 1-Naphthaldehyde + NADH + H+ (R06917, EC 1.1.1.1). Catalysed by S-(hydroxymethyl)glutathione dehydrogenase / alcohol dehydrogenase: AMK58_15110; acetaldehyde dehydrogenase / alcohol dehydrogenase: AMK58_25455; alcohol dehydrogenase, propanol-preferring: AMK58_28160.
- (2-Naphthyl)methanol => 2-Naphthaldehyde. (2-Naphthyl)methanol + NAD+ <=> 2-Naphthaldehyde + NADH + H+ (R06927, EC 1.1.1.1). Catalysed by S-(hydroxymethyl)glutathione dehydrogenase / alcohol dehydrogenase: AMK58_15110; acetaldehyde dehydrogenase / alcohol dehydrogenase: AMK58_25455; alcohol dehydrogenase, propanol-preferring: AMK58_28160.
